Path2Models BMID000000142069: Biosynthesis of vancomycin group antibiotics
Organism: Mycobacterium indicus pranii MTCC 9506
1 reaction and 2 genes.
The model assigns no subsystems; reactions are grouped by the KEGG pathway of their KEGG reaction, so a group may be only a fragment of its pathway. Arrows are two-way because the pipeline did not curate directions.

reaction | equation | compartment | EC | gene rule | PMID
dTDPglucose 4,6-hydro-lyase | H2O + dTDP-4-dehydro-6-deoxy-alpha-D-glucose ⇌ dTDP-alpha-D-glucose | intracellular | 4.2.1.46 | MIP_06455 or MIP_07036 | -